Pathway: Carbon metabolism - Truepera radiovictrix
KEGG pathway tra01200
Organism: Truepera radiovictrix (Prokaryotes > Bacteria > Deinococcota > Truepera)
Derived from the reference map by orthology, which does not show that the pathway is active here.
Class: Pathway map

Glycolysis (Embden-Meyerhof pathway), glucose => pyruvate (module M00001, complete in this genome)
(1) alpha-D-Glucose => alpha-D-Glucose 6-phosphate. ATP + alpha-D-Glucose <=> ADP + alpha-D-Glucose 6-phosphate (R01786, EC 2.7.1.2). Catalysed by glucokinase: Trad_1474. Alternatively: Polyphosphate + alpha-D-Glucose <=> Polyphosphate + alpha-D-Glucose 6-phosphate (R02189, EC 2.7.1.63). Catalysed by polyphosphate glucokinase: Trad_2941.
(2) alpha-D-Glucose 6-phosphate <=> D-Fructose 6-phosphate (R13199, EC 5.3.1.9). Catalysed by glucose-6-phosphate isomerase: Trad_2223.
(3) D-Fructose 6-phosphate => D-Fructose 1,6-bisphosphate. ATP + D-Fructose 6-phosphate <=> ADP + D-Fructose 1,6-bisphosphate (R00756, EC 2.7.1.11). Catalysed by 6-phosphofructokinase 1: Trad_1963; 6-phosphofructokinase 2: Trad_0500.
(4) D-Fructose 1,6-bisphosphate <=> Glycerone phosphate + D-Glyceraldehyde 3-phosphate (R01068, EC 4.1.2.13). Catalysed by fructose-bisphosphate aldolase, class II: Trad_1224, Trad_1278.
(5) Glycerone phosphate <=> D-Glyceraldehyde 3-phosphate. D-Glyceraldehyde 3-phosphate <=> Glycerone phosphate (R01015, EC 5.3.1.1). Catalysed by triosephosphate isomerase (TIM): Trad_0457.
(6) D-Glyceraldehyde 3-phosphate <=> 3-Phospho-D-glyceroyl phosphate. D-Glyceraldehyde 3-phosphate + Orthophosphate + NAD+ <=> 3-Phospho-D-glyceroyl phosphate + NADH + H+ (R01061, EC 1.2.1.12). Catalysed by glyceraldehyde 3-phosphate dehydrogenase (phosphorylating): Trad_2318.
(7) 3-Phospho-D-glyceroyl phosphate <=> 3-Phospho-D-glycerate. ATP + 3-Phospho-D-glycerate <=> ADP + 3-Phospho-D-glyceroyl phosphate (R01512, EC 2.7.2.3). Catalysed by phosphoglycerate kinase: Trad_2319.
(8) 3-Phospho-D-glycerate <=> 2-Phospho-D-glycerate. 2-Phospho-D-glycerate <=> 3-Phospho-D-glycerate (R01518, EC 5.4.2.12). Catalysed by 2,3-bisphosphoglycerate-independent phosphoglycerate mutase: Trad_0165, Trad_1454.
(9) 2-Phospho-D-glycerate <=> Phosphoenolpyruvate. 2-Phospho-D-glycerate <=> Phosphoenolpyruvate + H2O (R00658, EC 4.2.1.11). Catalysed by enolase 1/2/3: Trad_0003.
(10) Phosphoenolpyruvate => Pyruvate. ATP + Pyruvate <=> ADP + Phosphoenolpyruvate (R00200, EC 2.7.1.40). Catalysed by pyruvate kinase: Trad_0004.

Citrate cycle (TCA cycle, Krebs cycle) (module M00009, complete in this genome)
(1) Acetyl-CoA + Oxaloacetate <=> Citrate. Citrate + CoA <=> Acetyl-CoA + H2O + Oxaloacetate (R00351, EC 2.3.3.5). Catalysed by 2-methylcitrate synthase: Trad_0742.
(2) Citrate => Isocitrate. Citrate <=> cis-Aconitate + H2O (R01325, EC 4.2.1.3). Catalysed by aconitate hydratase A / 2-methylisocitrate dehydratase: Trad_0147. Then: Isocitrate <=> cis-Aconitate + H2O (R01900, EC 4.2.1.3). Catalysed by aconitate hydratase A / 2-methylisocitrate dehydratase: Trad_0147. Alternatively: Citrate <=> Isocitrate (R01324, EC 4.2.1.3). Catalysed by aconitate hydratase A / 2-methylisocitrate dehydratase: Trad_0147.
(3) Isocitrate => 2-Oxoglutarate. Isocitrate + NADP+ <=> Oxalosuccinate + NADPH + H+ (R01899, EC 1.1.1.42). Catalysed by isocitrate dehydrogenase: Trad_1633. Then: Oxalosuccinate <=> 2-Oxoglutarate + CO2 (R00268, EC 1.1.1.42). Catalysed by isocitrate dehydrogenase: Trad_1633. Alternatively: Isocitrate + NADP+ <=> 2-Oxoglutarate + CO2 + NADPH + H+ (R00267, EC 1.1.1.42). Catalysed by isocitrate dehydrogenase: Trad_1633.
(4) 2-Oxoglutarate + Enzyme N6-(lipoyl)lysine => [Dihydrolipoyllysine-residue succinyltransferase] S-succinyldihydrolipoyllysine. 2-Oxoglutarate + Thiamin diphosphate <=> 3-Carboxy-1-hydroxypropyl-ThPP + CO2 (R00621, EC 1.2.4.2). Catalysed by 2-oxoglutarate dehydrogenase E1 component: Trad_0897. Then: 3-Carboxy-1-hydroxypropyl-ThPP + Enzyme N6-(lipoyl)lysine <=> [Dihydrolipoyllysine-residue succinyltransferase] S-succinyldihydrolipoyllysine + Thiamin diphosphate (R03316, EC 1.2.4.2). Catalysed by 2-oxoglutarate dehydrogenase E1 component: Trad_0897. Alternatively: 2-Oxoglutarate + Enzyme N6-(lipoyl)lysine <=> [Dihydrolipoyllysine-residue succinyltransferase] S-succinyldihydrolipoyllysine + CO2 (R01700, EC 1.2.4.2). Catalysed by 2-oxoglutarate dehydrogenase E1 component: Trad_0897.
(5) [Dihydrolipoyllysine-residue succinyltransferase] S-succinyldihydrolipoyllysine => Succinyl-CoA + Enzyme N6-(dihydrolipoyl)lysine. Succinyl-CoA + Enzyme N6-(dihydrolipoyl)lysine <=> CoA + [Dihydrolipoyllysine-residue succinyltransferase] S-succinyldihydrolipoyllysine (R02570, EC 2.3.1.61). Catalysed by 2-oxoglutarate dehydrogenase E2 component (dihydrolipoamide succinyltransferase): Trad_0898.
(6) Enzyme N6-(dihydrolipoyl)lysine => Enzyme N6-(lipoyl)lysine. Enzyme N6-(dihydrolipoyl)lysine + NAD+ <=> Enzyme N6-(lipoyl)lysine + NADH + H+ (R07618, EC 1.8.1.4). Catalysed by dihydrolipoyl dehydrogenase: Trad_0899, Trad_2118.
(7) Succinyl-CoA <=> Succinate. ATP + Succinate + CoA <=> ADP + Orthophosphate + Succinyl-CoA (R00405, EC 6.2.1.5). Catalysed by succinyl-CoA synthetase alpha subunit: Trad_1258; succinyl-CoA synthetase beta subunit: Trad_1259.
(8) Succinate <=> Fumarate. Quinone + Succinate <=> Hydroquinone + Fumarate (R02164, EC 1.3.5.1). Catalysed by succinate dehydrogenase flavoprotein subunit: Trad_0357; succinate dehydrogenase iron-sulfur subunit: Trad_0358; succinate dehydrogenase cytochrome b subunit: Trad_0355; succinate dehydrogenase membrane anchor subunit: Trad_0356.
(9) Fumarate <=> (S)-Malate. (S)-Malate <=> Fumarate + H2O (R01082, EC 4.2.1.2). Catalysed by fumarate hydratase, class II: Trad_1860.
(10) (S)-Malate <=> Oxaloacetate. (S)-Malate + NAD+ <=> Oxaloacetate + NADH + H+ (R00342, EC 1.1.1.37). Catalysed by malate dehydrogenase: Trad_2990.

Pentose phosphate pathway, non-oxidative phase, fructose-6P => ribose-5P (module M00007, complete in this genome)
(1) D-Fructose 6-phosphate + D-Glyceraldehyde 3-phosphate <=> D-Erythrose 4-phosphate + D-Xylulose 5-phosphate (R01067, EC 2.2.1.1). Catalysed by transketolase: Trad_2560.
(2) D-Erythrose 4-phosphate + D-Fructose 6-phosphate <=> Sedoheptulose 7-phosphate + D-Glyceraldehyde 3-phosphate. Sedoheptulose 7-phosphate + D-Glyceraldehyde 3-phosphate <=> D-Erythrose 4-phosphate + D-Fructose 6-phosphate (R08575, EC 2.2.1.2). Catalysed by transaldolase: Trad_1769, Trad_2293.
(3) Sedoheptulose 7-phosphate + D-Glyceraldehyde 3-phosphate <=> D-Ribose 5-phosphate + D-Xylulose 5-phosphate (R01641, EC 2.2.1.1). Catalysed by transketolase: Trad_2560.
(4) D-Xylulose 5-phosphate <=> D-Ribulose 5-phosphate. D-Ribulose 5-phosphate <=> D-Xylulose 5-phosphate (R01529, EC 5.1.3.1). Catalysed by ribulose-phosphate 3-epimerase: Trad_1088.
(5) D-Ribulose 5-phosphate <=> D-Ribose 5-phosphate. D-Ribose 5-phosphate <=> D-Ribulose 5-phosphate (R01056, EC 5.3.1.6). Catalysed by ribose 5-phosphate isomerase A: Trad_0174.

Glyoxylate cycle (module M00012, complete in this genome)
(1) Acetyl-CoA + Oxaloacetate <=> Citrate. Reaction R00351 (Trad_0742), as in step 1 of module M00009.
(2) Citrate => cis-Aconitate. Reaction R01325 (Trad_0147), as in step 2 of module M00009.
(3) cis-Aconitate => Isocitrate. Reaction R01900 (Trad_0147), as in step 2 of module M00009.
(4) Isocitrate => Glyoxylate. Isocitrate <=> Succinate + Glyoxylate (R00479, EC 4.1.3.1). Catalysed by isocitrate/methylisocitrate lyase: Trad_1541.
(5) Acetyl-CoA + Glyoxylate <=> (S)-Malate. (S)-Malate + CoA <=> Acetyl-CoA + H2O + Glyoxylate (R00472, EC 2.3.3.9). Catalysed by malate synthase: Trad_1540.
(6) (S)-Malate <=> Oxaloacetate. Reaction R00342 (Trad_2990), as in step 10 of module M00009.

Glycine cleavage system (module M00621, complete in this genome)
(1) Glycine + Lipoylprotein <=> [Protein]-S8-aminomethyldihydrolipoyllysine + CO2 (R03425, EC 1.4.4.2). Catalysed by glycine cleavage system P protein (glycine dehydrogenase) subunit 1: Trad_1079; glycine cleavage system P protein (glycine dehydrogenase) subunit 2: Trad_1078.
(2) [Protein]-S8-aminomethyldihydrolipoyllysine + Tetrahydrofolate <=> Dihydrolipoylprotein + 5,10-Methylenetetrahydrofolate + Ammonia (R04125, EC 2.1.2.10). Catalysed by glycine cleavage system T protein (aminomethyltransferase): Trad_1081.
(3) Dihydrolipoylprotein => Lipoylprotein. Dihydrolipoylprotein + NAD+ <=> Lipoylprotein + NADH + H+ (R03815, EC 1.8.1.4). Catalysed by dihydrolipoyl dehydrogenase: Trad_0899, Trad_2118.
(4) From the substrate of step 2: Glycine + Tetrahydrofolate => Ammonia + 5,10-Methylenetetrahydrofolate. Glycine + Tetrahydrofolate + NAD+ <=> 5,10-Methylenetetrahydrofolate + Ammonia + CO2 + NADH + H+ (R01221, EC 1.4.1.27). Catalysed by glycine cleavage system P protein (glycine dehydrogenase) subunit 1: Trad_1079; glycine cleavage system P protein (glycine dehydrogenase) subunit 2: Trad_1078; dihydrolipoyl dehydrogenase: Trad_0899, Trad_2118; glycine cleavage system T protein (aminomethyltransferase): Trad_1081; glycine cleavage system H protein: Trad_1080.

Cysteine biosynthesis, serine => cysteine (module M00021, complete in this genome)
(1) L-Serine => O-Acetyl-L-serine. L-Serine + Acetyl-CoA <=> O-Acetyl-L-serine + CoA (R00586, EC 2.3.1.30). Catalysed by serine O-acetyltransferase: Trad_1868.
(2) O-Acetyl-L-serine + Hydrogen sulfide => L-Cysteine. O-Acetyl-L-serine + Hydrogen sulfide <=> L-Cysteine + Acetate (R00897, EC 2.5.1.47). Catalysed by cysteine synthase: Trad_2797.

Phosphate acetyltransferase-acetate kinase pathway, acetyl-CoA => acetate (module M00579, complete in this genome)
(1) Acetyl-CoA <=> Acetyl phosphate. Acetyl-CoA + Orthophosphate <=> CoA + Acetyl phosphate (R00230, EC 2.3.1.8). Catalysed by phosphate acetyltransferase: Trad_1917.
(2) Acetyl phosphate <=> Acetate. ATP + Acetate <=> ADP + Acetyl phosphate (R00315, EC 2.7.2.1). Catalysed by acetate kinase: Trad_1471.

Reductive pentose phosphate cycle (Calvin cycle) (module M00165, partly present)
(1) CO2 + D-Ribulose 1,5-bisphosphate => 3-Phospho-D-glycerate. Reaction R00024. No gene is listed for this step.
(2) 3-Phospho-D-glycerate <=> 3-Phospho-D-glyceroyl phosphate. Reaction R01512 (Trad_2319), as in step 7 of module M00001.
(3) 3-Phospho-D-glyceroyl phosphate <=> D-Glyceraldehyde 3-phosphate. Reaction R01061 (Trad_2318), as in step 6 of module M00001.
(4) D-Glyceraldehyde 3-phosphate <=> Glycerone phosphate. Reaction R01015 (Trad_0457), as in step 5 of module M00001.
(5) D-Glyceraldehyde 3-phosphate + Glycerone phosphate <=> D-Fructose 1,6-bisphosphate. Reaction R01068 (Trad_1224, Trad_1278), as in step 4 of module M00001.
(6) D-Fructose 1,6-bisphosphate => D-Fructose 6-phosphate. D-Fructose 1,6-bisphosphate + H2O <=> D-Fructose 6-phosphate + Orthophosphate (R00762, EC 3.1.3.11). Catalysed by fructose-1,6-bisphosphatase II: Trad_2595.
(7) D-Fructose 6-phosphate + D-Glyceraldehyde 3-phosphate <=> D-Erythrose 4-phosphate + D-Xylulose 5-phosphate. Reaction R01067 (Trad_2560), as in step 1 of module M00007.
(8) D-Erythrose 4-phosphate + Glycerone phosphate => Sedoheptulose 1,7-bisphosphate. Sedoheptulose 1,7-bisphosphate <=> Glycerone phosphate + D-Erythrose 4-phosphate (R01829, EC 4.1.2.13). Catalysed by fructose-bisphosphate aldolase, class II: Trad_1224, Trad_1278.
(9) From the product of step 7: D-Erythrose 4-phosphate + D-Fructose 6-phosphate <=> Sedoheptulose 7-phosphate + D-Glyceraldehyde 3-phosphate. Reaction R08575 (Trad_1769, Trad_2293), as in step 2 of module M00007.
(10) From the product of step 8: Sedoheptulose 1,7-bisphosphate => Sedoheptulose 7-phosphate. Reaction R01845. No gene is listed for this step.
(11) Sedoheptulose 7-phosphate + D-Glyceraldehyde 3-phosphate <=> D-Ribose 5-phosphate + D-Xylulose 5-phosphate. Reaction R01641 (Trad_2560), as in step 3 of module M00007.
(12) D-Ribose 5-phosphate <=> D-Ribulose 5-phosphate. Reaction R01056 (Trad_0174), as in step 5 of module M00007.
(13) From the product of step 11: D-Xylulose 5-phosphate <=> D-Ribulose 5-phosphate. Reaction R01529 (Trad_1088), as in step 4 of module M00007.
(14) D-Ribulose 5-phosphate => D-Ribulose 1,5-bisphosphate. Reaction R01523. No gene is listed for this step.

Pentose phosphate pathway (Pentose phosphate cycle) (module M00004, partly present)
(1) beta-D-Glucose 6-phosphate => D-Glucono-1,5-lactone 6-phosphate. beta-D-Glucose 6-phosphate + NADP+ <=> D-Glucono-1,5-lactone 6-phosphate + NADPH + H+ (R02736, EC 1.1.1.363, 1.1.1.49). Catalysed by glucose-6-phosphate 1-dehydrogenase: Trad_1970, Trad_2275. Alternatively: beta-D-Glucose 6-phosphate + NAD+ <=> D-Glucono-1,5-lactone 6-phosphate + NADH + H+ (R10907, EC 1.1.1.363). Catalysed by glucose-6-phosphate 1-dehydrogenase: Trad_1970, Trad_2275.
(2) D-Glucono-1,5-lactone 6-phosphate => 6-Phospho-D-gluconate. Reaction R02035. No gene is listed for this step.
(3) 6-Phospho-D-gluconate => D-Ribulose 5-phosphate. 6-Phospho-D-gluconate + NADP+ <=> D-Ribulose 5-phosphate + CO2 + NADPH + H+ (R01528, EC 1.1.1.44). Catalysed by 6-phosphogluconate dehydrogenase: Trad_1523, Trad_1969. Alternatively: 6-Phospho-D-gluconate + NAD+ <=> D-Ribulose 5-phosphate + CO2 + NADH + H+ (R10221, EC 1.1.1.343). Catalysed by 6-phosphogluconate dehydrogenase: Trad_1523, Trad_1969.
(4) D-Ribulose 5-phosphate <=> D-Xylulose 5-phosphate. Reaction R01529 (Trad_1088), as in step 4 of module M00007.
(5) From the product of step 3: D-Ribulose 5-phosphate <=> D-Ribose 5-phosphate. Reaction R01056 (Trad_0174), as in step 5 of module M00007.
(6) D-Ribose 5-phosphate + D-Xylulose 5-phosphate <=> Sedoheptulose 7-phosphate + D-Glyceraldehyde 3-phosphate. Reaction R01641 (Trad_2560), as in step 3 of module M00007.
(7) Sedoheptulose 7-phosphate + D-Glyceraldehyde 3-phosphate <=> D-Erythrose 4-phosphate + D-Fructose 6-phosphate. Reaction R08575 (Trad_1769, Trad_2293), as in step 2 of module M00007.
(8) D-Erythrose 4-phosphate + D-Xylulose 5-phosphate <=> D-Fructose 6-phosphate + D-Glyceraldehyde 3-phosphate. Reaction R01067 (Trad_2560), as in step 1 of module M00007.
(9) D-Fructose 6-phosphate <=> alpha-D-Glucose 6-phosphate. Reaction R13199 (Trad_2223), as in step 2 of module M00001.
(10) alpha-D-Glucose 6-phosphate <=> beta-D-Glucose 6-phosphate (R02739, EC 5.3.1.9). Catalysed by glucose-6-phosphate isomerase: Trad_2223.

Formaldehyde assimilation, serine pathway (module M00346, partly present)
(1) Glycine => L-Serine. 5,10-Methylenetetrahydrofolate + Glycine + H2O <=> Tetrahydrofolate + L-Serine (R00945, EC 2.1.2.1). Catalysed by glycine hydroxymethyltransferase: Trad_0130.
(2) L-Serine => Hydroxypyruvate. L-Serine + Glyoxylate <=> Hydroxypyruvate + Glycine (R00588, EC 2.6.1.45). Catalysed by alanine-glyoxylate transaminase / serine-glyoxylate transaminase / serine-pyruvate transaminase: Trad_1349.
(3) Hydroxypyruvate => D-Glycerate. Reaction R01388. No gene is listed for this step.
(4) D-Glycerate => 2-Phospho-D-glycerate. D-Glycerate + ATP <=> 2-Phospho-D-glycerate + ADP (R08572, EC 2.7.1.165). Catalysed by glycerate 2-kinase: Trad_2945.
(5) 2-Phospho-D-glycerate <=> Phosphoenolpyruvate. Reaction R00658 (Trad_0003), as in step 9 of module M00001.
(6) Phosphoenolpyruvate => Oxaloacetate. Orthophosphate + Oxaloacetate <=> H2O + Phosphoenolpyruvate + CO2 (R00345, EC 4.1.1.31). Catalysed by phosphoenolpyruvate carboxylase: Trad_2384.
(7) Oxaloacetate <=> (S)-Malate. Reaction R00342 (Trad_2990), as in step 10 of module M00009.
(8) (S)-Malate => L-Malyl-CoA. Reaction R01256. No gene is listed for this step.
(9) L-Malyl-CoA <=> Glyoxylate. Reaction R00473. No gene is listed for this step.
(10) Glyoxylate => Glycine. Reaction R00588 (Trad_1349), as in step 2 of module M00346.

Propanoyl-CoA metabolism, propanoyl-CoA => succinyl-CoA (module M00741, partly present)
(1) Propanoyl-CoA => (S)-Methylmalonyl-CoA. Reaction R01859. No gene is listed for this step.
(2) (S)-Methylmalonyl-CoA => (R)-Methylmalonyl-CoA. (R)-Methylmalonyl-CoA <=> (S)-Methylmalonyl-CoA (R02765, EC 5.1.99.1). Catalysed by methylmalonyl-CoA/ethylmalonyl-CoA epimerase: Trad_1762.
(3) (R)-Methylmalonyl-CoA <=> Succinyl-CoA (R00833, EC 5.4.99.2). Catalysed by methylmalonyl-CoA mutase, N-terminal domain: Trad_0513, Trad_1710; methylmalonyl-CoA mutase, C-terminal domain: Trad_1711.

Further reactions
Acetyl-CoA => Malonyl-CoA. ATP + Acetyl-CoA + HCO3- <=> ADP + Orthophosphate + Malonyl-CoA (R00742, EC 6.4.1.2). Catalysed by acetyl-CoA carboxylase, biotin carboxylase subunit: Trad_1116; acetyl-CoA carboxylase carboxyl transferase subunit alpha: Trad_1087; acetyl-CoA carboxylase carboxyl transferase subunit beta: Trad_1086; acetyl-CoA carboxylase biotin carboxyl carrier protein: Trad_1115.
3-Hydroxypropionyl-CoA => Propenoyl-CoA. 3-Hydroxypropionyl-CoA <=> Propenoyl-CoA + H2O (R03045, EC 4.2.1.17). Catalysed by 3-hydroxyacyl-CoA dehydrogenase / enoyl-CoA hydratase / 3-hydroxybutyryl-CoA epimerase: Trad_2740.
Crotonoyl-CoA <=> (S)-3-Hydroxybutanoyl-CoA. (S)-3-Hydroxybutanoyl-CoA <=> Crotonoyl-CoA + H2O (R03026, EC 4.2.1.150, 4.2.1.17). Catalysed by short-chain-enoyl-CoA hydratase: Trad_1691; 3-hydroxyacyl-CoA dehydrogenase / enoyl-CoA hydratase / 3-hydroxybutyryl-CoA epimerase: Trad_2740.
(S)-3-Hydroxybutanoyl-CoA <=> Acetoacetyl-CoA. (S)-3-Hydroxybutanoyl-CoA + NAD+ <=> Acetoacetyl-CoA + NADH + H+ (R01975, EC 1.1.1.35). Catalysed by 3-hydroxyacyl-CoA dehydrogenase / enoyl-CoA hydratase / 3-hydroxybutyryl-CoA epimerase: Trad_2740; 3-hydroxyacyl-CoA dehydrogenase: Trad_1406.
Acetoacetyl-CoA <=> Acetyl-CoA. 2 Acetyl-CoA <=> CoA + Acetoacetyl-CoA (R00238, EC 2.3.1.9). Catalysed by acetyl-CoA C-acetyltransferase: Trad_1984.
Pyruvate => Phosphoenolpyruvate. ATP + Pyruvate + H2O <=> AMP + Phosphoenolpyruvate + Orthophosphate (R00199, EC 2.7.9.2). Catalysed by pyruvate, water dikinase: Trad_1799.
(2S)-Ethylmalonyl-CoA <=> (2R)-Ethylmalonyl-CoA (R09979, EC 5.1.99.1). Catalysed by methylmalonyl-CoA/ethylmalonyl-CoA epimerase: Trad_1762.
Glyoxylate + L-Glutamate => 2-Oxoglutarate + Glycine. Glycine + 2-Oxoglutarate <=> Glyoxylate + L-Glutamate (R00372, EC 2.6.1.44). Catalysed by alanine-glyoxylate transaminase / (R)-3-amino-2-methylpropionate-pyruvate transaminase: Trad_1960; alanine-glyoxylate transaminase / serine-glyoxylate transaminase / serine-pyruvate transaminase: Trad_1349.
Glyoxylate => Glycine. L-Alanine + Glyoxylate <=> Pyruvate + Glycine (R00369, EC 2.6.1.44). Catalysed by alanine-glyoxylate transaminase / (R)-3-amino-2-methylpropionate-pyruvate transaminase: Trad_1960; alanine-glyoxylate transaminase / serine-glyoxylate transaminase / serine-pyruvate transaminase: Trad_1349.
Acetate => Acetyl-CoA. ATP + Acetate + CoA <=> AMP + Diphosphate + Acetyl-CoA (R00235, EC 6.2.1.1). Catalysed by acetyl-CoA synthetase: Trad_0252, Trad_0253.
10-Formyltetrahydrofolate => 5,10-Methenyltetrahydrofolate. 5,10-Methenyltetrahydrofolate + H2O <=> 10-Formyltetrahydrofolate + H+ (R01655, EC 3.5.4.9). Catalysed by methylenetetrahydrofolate dehydrogenase (NADP+) / methenyltetrahydrofolate cyclohydrolase: Trad_1119.
5,10-Methenyltetrahydrofolate => 5,10-Methylenetetrahydrofolate. 5,10-Methylenetetrahydrofolate + NADP+ <=> 5,10-Methenyltetrahydrofolate + NADPH (R01220, EC 1.5.1.5). Catalysed by methylenetetrahydrofolate dehydrogenase (NADP+) / methenyltetrahydrofolate cyclohydrolase: Trad_1119.
3-Oxopropanoate => Acetyl-CoA. 3-Oxopropanoate + CoA + NAD+ <=> Acetyl-CoA + CO2 + NADH + H+ (R00705, EC 1.2.1.18, 1.2.1.27). Catalysed by malonate-semialdehyde dehydrogenase (acetylating) / methylmalonate-semialdehyde dehydrogenase: Trad_1227.
3-Oxopropanoate => Acetyl-CoA. 3-Oxopropanoate + CoA + NADP+ <=> Acetyl-CoA + CO2 + NADPH + H+ (R00706, EC 1.2.1.18). Catalysed by malonate-semialdehyde dehydrogenase (acetylating) / methylmalonate-semialdehyde dehydrogenase: Trad_1227.
Oxaloacetate => Phosphoenolpyruvate. ATP + Oxaloacetate <=> ADP + Phosphoenolpyruvate + CO2 (R00341, EC 4.1.1.49). Catalysed by phosphoenolpyruvate carboxykinase (ATP): Trad_1360.
3-Phospho-D-glycerate => 3-Phosphonooxypyruvate. 3-Phospho-D-glycerate + NAD+ <=> 3-Phosphonooxypyruvate + NADH + H+ (R01513, EC 1.1.1.95). Catalysed by D-3-phosphoglycerate dehydrogenase / 2-oxoglutarate reductase: Trad_0302.
D-Ribose 5-phosphate <=> 5-Phospho-alpha-D-ribose 1-diphosphate. ATP + D-Ribose 5-phosphate <=> AMP + 5-Phospho-alpha-D-ribose 1-diphosphate (R01049, EC 2.7.6.1). Catalysed by ribose-phosphate pyrophosphokinase: Trad_2151.
(Z)-But-2-ene-1,2,3-tricarboxylate <=> (2S,3R)-3-Hydroxybutane-1,2,3-tricarboxylate. (2S,3R)-3-Hydroxybutane-1,2,3-tricarboxylate <=> (Z)-But-2-ene-1,2,3-tricarboxylate + H2O (R04425, EC 4.2.1.99). Catalysed by aconitate hydratase A / 2-methylisocitrate dehydratase: Trad_0147.
Pyruvate => Acetyl-CoA. Pyruvate + CoA + NAD+ <=> Acetyl-CoA + CO2 + NADH + H+ (R00209, EC 1.2.1.104). Catalysed by pyruvate dehydrogenase E1 component subunit alpha: Trad_0211; pyruvate dehydrogenase E1 component subunit beta: Trad_0210; pyruvate dehydrogenase E1 component: Trad_2187; dihydrolipoyl dehydrogenase: Trad_0899, Trad_2118; pyruvate dehydrogenase E2 component (dihydrolipoyllysine-residue acetyltransferase): Trad_2188.
(S)-3-Hydroxybutanoyl-CoA <=> Acetoacetyl-CoA. (S)-3-Hydroxybutanoyl-CoA + NADP+ <=> Acetoacetyl-CoA + NADPH + H+ (R01976, EC 1.1.1.157). Catalysed by 3-hydroxybutyryl-CoA dehydrogenase: Trad_1690.
2-Oxoglutarate => Succinyl-CoA. 2-Oxoglutarate + CoA + NAD+ <=> Succinyl-CoA + CO2 + NADH + H+ (R08549, EC 1.2.1.105). Catalysed by 2-oxoglutarate dehydrogenase E1 component: Trad_0897; dihydrolipoyl dehydrogenase: Trad_0899, Trad_2118; 2-oxoglutarate dehydrogenase E2 component (dihydrolipoamide succinyltransferase): Trad_0898.
alpha-D-Glucose 6-phosphate <=> beta-D-Fructose 6-phosphate (R02740, EC 5.3.1.9). Catalysed by glucose-6-phosphate isomerase: Trad_2223.
L-Serine => Ammonia + Pyruvate. L-Serine <=> Pyruvate + Ammonia (R00220, EC 4.3.1.17, 4.3.1.19). Catalysed by L-serine dehydratase: Trad_2756, Trad_2757; threonine dehydratase: Trad_2848.
D-Gluconic acid => 6-Phospho-D-gluconate. ATP + D-Gluconic acid <=> ADP + 6-Phospho-D-gluconate (R01737, EC 2.7.1.12). Catalysed by gluconokinase: Trad_0658; gluconokinase: Trad_0451.

Modules complete in this genome
Cysteine biosynthesis, serine => cysteine (M00021)
Citrate cycle, first carbon oxidation, oxaloacetate => 2-oxoglutarate (M00010)
Citrate cycle, second carbon oxidation, 2-oxoglutarate => oxaloacetate (M00011)
Glyoxylate cycle (M00012)
Glycolysis, core module involving three-carbon compounds (M00002)
PRPP biosynthesis, ribose-5P => PRPP (M00005)
Glycolysis (Embden-Meyerhof pathway), glucose => pyruvate (M00001)
Pentose phosphate pathway, non-oxidative phase, fructose-6P => ribose-5P (M00007)
Citrate cycle (TCA cycle, Krebs cycle) (M00009)
Glycine cleavage system (M00621)
Phosphate acetyltransferase-acetate kinase pathway, acetyl-CoA => acetate (M00579)
CAM (Crassulacean acid metabolism), dark (M00168)
Pyruvate oxidation, pyruvate => acetyl-CoA (M00307)
